Heme and Siroheme Biosynthesis in Clostridium tetani E88
Subsystem of Clostridium tetani E88 SEED model (ModelSEED/ProjectNotebooks), a genome-scale metabolic model of Clostridium tetani E88. It holds 8 reactions and 6 genes.

reaction | equation | compartment | EC | gene rule | PMID
rxn00029: 5-Aminolevulinate hydro-lyase(adding 5-aminolevulinate and | 2 5-Aminolevulinate => 2 H2O + H+ + Porphobilinogen | cytosol | 4.2.1.24 | peg.616 | -
rxn00060: Porphobilinogen ammonia-lyase (polymerizing) | H2O + 4 Porphobilinogen => 4 NH3 + Hydroxymethylbilane | cytosol | 2.5.1.61 | peg.614 | -
rxn02264: Hydroxymethylbilane hydro-lyase(cyclizing) | Hydroxymethylbilane <=> H2O + UroporphyrinogenIII | cytosol | 4.2.1.75 | peg.615 | -
rxn02287: S-Adenosyl-L-methionine:uroporphyrin-III C-methyltransferase | 2 S-Adenosyl-L-methionine + UroporphyrinogenIII <=> 2 S-Adenosyl-homocysteine + 2 H+ + Precorrin 2 | cytosol | 2.1.1.107 | peg.615 | -
rxn02774: S-Adenosyl-L-methionine:uroporphyrin-III C-methyltransferase | NAD + Precorrin 2 <=> NADH + H+ + Sirohydrochlorin | cytosol | 1.3.1.76 | peg.613 and peg.615 | -
rxn02056: S-Adenosyl-L-methionine:uroporphyrin-III C-methyltransferase | 2 H+ + Siroheme <=> Sirohydrochlorin + Fe2+ | cytosol | 4.99.1.4 | peg.613 | -
rxn06591: L-glutamate-semialdehyde: NADP+ | NADPH + H+ + L-Glutamyl-tRNA-Glu <=> NADP + L-Glutamate1-semialdehyde + tRNA-Glu | cytosol | 1.2.1.70 | peg.612 | -
rxn01629: (S)-4-Amino-5-oxopentanoate 4,5-aminomutase | 5-Aminolevulinate <=> L-Glutamate1-semialdehyde | cytosol | 5.4.3.8 | peg.617 | -

Genes: peg.616, peg.613, peg.615, peg.614, peg.612, peg.617